One subsystem of Path2Models BMID000000140870, a genome-scale metabolic model of Yersinia pestis (strain D106004): 2 reactions and 2 genes.
The model assigns no subsystems; reactions are grouped by the KEGG pathway of their KEGG reaction, so a group may be only a fragment of its pathway. Arrows are two-way because the pipeline did not curate directions.

- 3-Hydroxy-2,6-dimethyl-5-methylene-heptanoyl-CoA <-> trans-2-Methyl-5-isopropylhexa-2,5-dienoyl-CoA + H2O in the intracellular. trans-2-Methyl-5-isopropylhexa-2,5-dienoyl-CoA hydro-lyase (EC 4.2.1.17), encoded by YPD4_2542 or YPD4_3315.
- 3-Hydroxy-2,6-dimethyl-5-methylene-heptanoyl-CoA <-> cis-2-Methyl-5-isopropylhexa-2,5-dienoyl-CoA + H2O in the intracellular. cis-2-Methyl-5-isopropylhexa-2,5-dienoyl-CoA hydro-lyase (EC 4.2.1.17), encoded by YPD4_2542 or YPD4_3315.

Subsystem: Limonene and pinene degradation